SRR9222422.asm1 (Gibbons-Lab/2021_microbiome_course_data): Iron uptake and metabolism
Organism: an organism or community that the file does not name
6 reactions and 6 genes.
The model file names no subsystems; reactions are grouped by the subsystem or pathway that their identifiers have in BiGG, VMH, KEGG or MetaCyc, so a group may be only a fragment of its pathway.

- ATP [cytosol] + Fe(III)dicitrate [periplasm] + H2O [cytosol] → ADP [cytosol] + Fe(III)dicitrate [cytosol] + H+ [cytosol] + Phosphate [cytosol]. Iron transport from ferric dicitrate via ABC system  periplasm, encoded by (k79_45_64 and k79_45_65) or (k79_78_10 and k79_78_11) or (k79_78_11 and k79_78_9).
- 2 Citrate + Iron (Fe3+) ⇌ Fe(III)dicitrate in the cytosol. Ferric dicitrate chelation, spontaneous (no gene).
- Ferrypyoverdine P putida KT2440 specific [extracellular space] + H+ [periplasm] → Ferrypyoverdine P putida KT2440 specific [periplasm] + H+ [cytosol]. Ferrypioverdine  Pputida specific  Ton dependent transport, no gene assigned.
- 2 Ferrypyoverdine P putida KT2440 specific + Reduced pyrroloquinoline-quinone ⇌ 2 Fe2+ + 2 H+ + Pyrroloquinoline-quinone + 2 Pyoverdine P putida specific in the periplasm. Ferrypyoverdine  dissociation reduction  Pputida specific, no gene assigned.
- ATP [cytosol] + H2O [cytosol] + Pyoverdine P putida specific [periplasm] → ADP [cytosol] + H+ [cytosol] + Phosphate [cytosol] + Pyoverdine P putida specific [extracellular space]. Pyoverdine export system, encoded by k79_81_23.
- Iron (Fe3+) + Pyoverdine P putida specific ⇌ Ferrypyoverdine P putida KT2440 specific in the extracellular space. Ferripyoverdine complex formation  P putida KT2440 specific, spontaneous (no gene).